One subsystem of 40091.23 (emmamglass/PATHGENN), a genome-scale metabolic model of Helcococcus kunzii: 11 reactions and 11 genes.
The model file names no subsystems; reactions are grouped by the subsystem or pathway that their identifiers have in BiGG, VMH, KEGG or MetaCyc, so a group may be only a fragment of its pathway.
Identifiers like spei:EHW89_03930 are KEGG genes, often of other species, which seem to stand in for this genome's matching genes.

1. L-Alanine:NAD+ oxidoreductase (deaminating), EC 1.4.1.1
   H2O + NAD + L-Alanine ⇌ NADH + NH3 + Pyruvate + H+  (cytosol)
   Genes: spei:EHW89_03930

2. 2-Oxosuccinamate amidohydrolase, EC 3.5.1.-, 3.5.1.3
   2-Oxosuccinamate + H2O ⇌ NH3 + Oxaloacetate  (cytosol)
   Genes: cthm:CFE_0449

3. 2-Oxoglutaramate amidohydrolase, EC 3.5.1.-, 3.5.1.111, 3.5.1.3
   2-Oxoglutaramate + H2O ⇌ NH3 + 2-Oxoglutarate  (cytosol)
   Genes: cthm:CFE_0449

4. GOGAT, EC 1.4.1.13
   NADP + 2 L-Glutamate ⇌ NADPH + 2-Oxoglutarate + L-Glutamine + H+  (cytosol)
   Genes: dtn:DTL3_1652

5. Glutamate Dehydrogenase 2, EC 1.4.1.3, 1.4.1.4
   H2O + NADP + L-Glutamate ⇌ NADPH + NH3 + 2-Oxoglutarate + H+  (cytosol)
   Genes: dtn:DTL3_1652

6. GLUN, EC 3.5.1.2, 3.5.1.38, 6.3.5.4
   H2O + L-Glutamine → NH3 + L-Glutamate  (cytosol)
   Genes: haxi:HAALTHF_04080n or bip:Bint_2269 or aarg:Aargi30884_09510 or ctc:CTC_01706

7. Glucosamine--Fructose-6-Phosphate Aminotransferase (Isomerizing), EC 2.6.1.16
   L-Glutamine + D-fructose-6-phosphate ⇌ L-Glutamate + D-Glucosamine phosphate  (cytosol)
   Genes: mas:Mahau_0167

8. 1-Pyrroline-5-Carboxylate Dehydrogenase, EC 1.5.1.12
   2 H2O + NAD + 1-Pyrroline-5-carboxylate ⇌ NADH + L-Glutamate + H+  (cytosol)

9. ASNN, EC 3.5.1.1, 3.5.1.38
   L-Asparagine + H2O → NH3 + L-Aspartate  (cytosol)
   Genes: oan:Oant_0630

10. L-Aspartate:ammonia ligase (AMP-forming), EC 6.3.1.1, 6.3.5.4
   ATP + NH3 + L-Aspartate → PPi + AMP + 2 H+ + L-Asparagine  (cytosol)
   Genes: lgo:JCM16774_1467

11. L-Aspartate ammonia-lyase, EC 3.5.1.38, 4.3.1.1
   L-Aspartate ⇌ NH3 + Fumarate  (cytosol)
   Genes: nev:NTE_00759

Genes: oan:Oant_0630, dtn:DTL3_1652, lgo:JCM16774_1467, haxi:HAALTHF_04080n, bip:Bint_2269, aarg:Aargi30884_09510, ctc:CTC_01706, spei:EHW89_03930, mas:Mahau_0167, cthm:CFE_0449, nev:NTE_00759

Subsystem: Alanine, aspartate and glutamate metabolism